One subsystem of Gut microbiome atlas model msp_0903, a genome-scale metabolic model of Oscillibacter sp. 57 20 (metagenomic species pangenome msp_0903): 13 reactions.
The model file names no subsystems; reactions are grouped by the subsystem or pathway that their identifiers have in BiGG, VMH, KEGG or MetaCyc, so a group may be only a fragment of its pathway.

1. Hexosaminidase, EC 3.2.1.52
   H2O + Chitobiose -> 2 N-Acetyl-D-glucosamine  (cytosol)

2. N-Acetylneuraminate 9-phosphate phosphohydrolase, EC 3.1.3.29
   H2O + N-Acetylneuraminate 9-phosphate -> Phosphate + H+ + Neu5Ac  (cytosol)

3. D-Glucosamine 1-phosphate 1,6-phosphomutase, EC 5.4.2.10, 5.4.2.2
   D-Glucosamine1-phosphate <-> D-Glucosamine phosphate  (cytosol)

4. D-Glucosamine-6-phosphate ketol-isomerase(deaminating), EC 3.5.99.6
   H2O + D-Glucosamine phosphate <-> NH3 + D-fructose-6-phosphate  (cytosol)

5. Acetyl-CoA:D-glucosamine-1-phosphate N-acetyltransferase, EC 2.3.1.157, 2.3.1.4
   Acetyl-CoA + D-Glucosamine1-phosphate -> CoA + H+ + N-Acetyl-D-glucosamine1-phosphate  (cytosol)

6. UTP:N-acetyl-alpha-D-glucosamine-1-phosphate uridylyltransferase, EC 2.7.7.23
   UTP + N-Acetyl-D-glucosamine1-phosphate <-> PPi + UDP-N-acetylglucosamine  (cytosol)

7. UDP-N-acetyl-D-glucosamine 2-epimerase, EC 5.1.3.14
   UDP-N-acetylglucosamine <-> UDP-N-acetyl-D-mannosamine  (cytosol)

8. rxn01953, EC 3.1.4.-, 5.1.3.14
   H2O + UDP-N-acetyl-D-mannosamine -> UDP + N-Acetyl-D-mannosamine  (cytosol)

9. UDP-N-acetyl-D-mannosamine:NAD+ 1-oxidoreductase, EC 1.1.1.-
   H2O + 2 NAD + UDP-N-acetyl-D-mannosamine -> 2 NADH + 3 H+ + UDP-N-acetyl-D-mannosaminouronate  (cytosol)

10. Phosphoenolpyruvate:UDP-N-acetyl-D-glucosamine, EC 2.5.1.7
   UDP-N-acetylglucosamine + Phosphoenolpyruvate <-> Phosphate + H+ + UDP-N-acetylglucosamine enolpyruvate  (cytosol)

11. UDP-N-acetylmuramate:NADP+ oxidoreductase, EC 1.1.1.158
   NADH + H+ + UDP-N-acetylglucosamine enolpyruvate -> NAD + UDP-MurNAc  (cytosol)

12. UDP-N-acetylmuramate:NADP+ oxidoreductase, EC 1.1.1.158
   NADPH + H+ + UDP-N-acetylglucosamine enolpyruvate -> NADP + UDP-MurNAc  (cytosol)

13. rxn07476, EC 2.7.8.-
   Undecaprenylphosphate + UDP-L-Ara4FN <-> UDP + Undecaprenyl phosphate alpha-L-Ara4FN  (cytosol)

Subsystem: Amino sugar and nucleotide sugar metabolism